One subsystem of Path2Models BMID000000140794, a genome-scale metabolic model of Thermotoga naphthophila (strain ATCC BAA-489 / DSM 13996 / JCM 10882 / RKU-10): 29 reactions and 22 genes.
The model assigns no subsystems; reactions are grouped by the KEGG pathway of their KEGG reaction, so a group may be only a fragment of its pathway. Arrows are two-way because the pipeline did not curate directions.

- H(+) + (6R)-5,10-methylenetetrahydrofolate + dUMP + NADPH <-> dTMP + NADP(+) + (6S)-5,6,7,8-tetrahydrofolate in the intracellular. 5,10-methylenetetrahydrofolate,NADPH:dUMP C-methyltransferase (EC 2.1.1.148), encoded by Tnap_0231 or MetaCyc_GC5O_234_MONOMER.
- (6R)-5,10-methylenetetrahydrofolate + dUMP <-> dTMP + dihydrofolate(2-) in the intracellular. 5,10-Methylenetetrahydrofolate:dUMP C-methyltransferase (EC 2.1.1.45), no gene assigned.
- H(+) + NADH(2-) + dihydrofolate(2-) <-> (6S)-5,6,7,8-tetrahydrofolate + NAD(+) in the intracellular. 5,6,7,8-tetrahydrofolate:NAD+ oxidoreductase (EC 1.5.1.3), encoded by Tnap_1165.
- H(+) + NADH(2-) + folate <-> dihydrofolate(2-) + NAD(+) in the intracellular. dihydrofolate:NAD+ oxidoreductase (EC 1.5.1.3), encoded by Tnap_1165.
- H(+) + dihydrofolate(2-) + NADPH <-> NADP(+) + (6S)-5,6,7,8-tetrahydrofolate in the intracellular. 5,6,7,8-tetrahydrofolate:NADP+ oxidoreductase (EC 1.5.1.3), encoded by Tnap_1165 or MetaCyc_GC5O_1201_MONOMER.
- H(+) + NADPH + folate <-> dihydrofolate(2-) + NADP(+) in the intracellular. dihydrofolate:NADP+ oxidoreductase (EC 1.5.1.3), encoded by Tnap_1165.
- (6R)-5,10-methylenetetrahydrofolate + NADP(+) <-> (6R)-5,10-methenyltetrahydrofolate + NADPH in the intracellular. 5,10-methylenetetrahydrofolate:NADP+ oxidoreductase (EC 1.5.1.5), encoded by Tnap_1047 or MetaCyc_GC5O_1080_MONOMER.
- H2O + N(1)-(5-phospho-D-ribosyl)glycinamide(1-) + (6R)-5,10-methenyltetrahydrofolate <-> 2 H(+) + N(2)-formyl-N(1)-(5-phospho-D-ribosyl)glycinamide(2-) + (6S)-5,6,7,8-tetrahydrofolate in the intracellular. R04326 (EC 2.1.2.2), encoded by Tnap_1546.
- H(+) + N(2)-formyl-N(1)-(5-phospho-D-ribosyl)glycinamide(2-) + (6S)-5,6,7,8-tetrahydrofolate <-> 10-formyltetrahydrofolate(2-) + N(1)-(5-phospho-D-ribosyl)glycinamide(1-) in the intracellular. 10-Formyltetrahydrofolate:5'-phosphoribosylglycinamide formyltransferase (EC 2.1.2.2), encoded by Tnap_1546 or Tnap_1048 or Tnap_1545 or MetaCyc_GC5O_1594_MONOMER.
- 10-formyltetrahydrofolate(2-) + 5-amino-1-(5-phospho-D-ribosyl)imidazole-4-carboxamide(2-) <-> 5-formamido-1-(5-phospho-D-ribosyl)imidazole-4-carboxamide(2-) + (6S)-5,6,7,8-tetrahydrofolate in the intracellular. 10-Formyltetrahydrofolate:5'-phosphoribosyl-5-amino-4-imidazolecarboxamide formyltransferase (EC 2.1.2.3), encoded by Tnap_1545 or Tnap_1048 or Tnap_1546 or MetaCyc_GC5O_1593_MONOMER.
- (6R)-5,10-methylenetetrahydrofolate + H2O + glycine <-> L-serine + (6S)-5,6,7,8-tetrahydrofolate in the intracellular. 5,10-Methylenetetrahydrofolate:glycine hydroxymethyltransferase (EC 2.1.2.1), encoded by Tnap_0518 or Tnap_0841 or MetaCyc_GC5O_532_MONOMER.
- NH4(+) + dihydrolipoylprotein + (6R)-5,10-methylenetetrahydrofolate <-> (6S)-5,6,7,8-tetrahydrofolate + S(8)-aminomethyldihydrolipoylprotein in the intracellular. S-aminomethyldihydrolipoylprotein:(6S)-tetrahydrofolate aminomethyltransferase (ammonia-forming) (EC 2.1.2.10), encoded by Tnap_0841 or Tnap_0518.
- L-methionine zwitterion + (6S)-5,6,7,8-tetrahydrofolate <-> homocysteine zwitterion + 5-methyltetrahydrofolate(2-) in the intracellular. 5-Methyltetrahydrofolate:L-homocysteine S-methyltransferase (EC 2.1.1.13, 2.1.1.14), encoded by Tnap_0898 or Tnap_1512 or MetaCyc_GC5O_928_MONOMER.
- H(+) + 5-methyltetrahydrofolate(2-) + dimethyl sulfide <-> trimethylsulfonium + (6S)-5,6,7,8-tetrahydrofolate in the intracellular. Trimethylsulfonium:tetrahydrofolate N-methyltransferase (EC 2.1.1.19), no gene assigned.
- L-glutamate + 5-formimidoyltetrahydrofolate(2-) <-> N-formimidoyl-L-glutamate(1-) + (6S)-5,6,7,8-tetrahydrofolate in the intracellular. 5-Formiminotetrahydrofolate:L-glutamate N-formiminotransferase (EC 2.1.2.5, 4.3.1.4), encoded by Tnap_0084.
- H(+) + N-formyl-L-glutamate(2-) + (6S)-5,6,7,8-tetrahydrofolate <-> L-glutamate + 5-Formyltetrahydrofolate in the intracellular. 5-Formyltetrahydrofolate:L-glutamate N-formiminotransferase (EC 2.1.2.5), encoded by Tnap_0084.
- H2O + (6R)-5,10-methenyltetrahydrofolate <-> H(+) + 5-Formyltetrahydrofolate in the intracellular. S-Aminomethyldihydrolipoylprotein:(6S)-tetrahydrofolate aminomethyltransferase (ammonia-forming) (EC 2.1.2.10), encoded by Tnap_0841.
- (6S)-5,6,7,8-tetrahydrofolate + N-formylmethionyl-tRNA(fMet) <-> 10-formyltetrahydrofolate(2-) + Met-tRNA(Met) in the intracellular. 10-Formyltetrahydrofolate:L-methionyl-tRNA N-formyltransferase (EC 2.1.2.9), encoded by Tnap_0308.
- H2O + (6R)-5,10-methenyltetrahydrofolate <-> H(+) + 10-formyltetrahydrofolate(2-) in the intracellular. 5,10-Methenyltetrahydrofolate 5-hydrolase (decyclizing) (EC 3.5.4.9, 6.3.4.3), encoded by Tnap_1047 or MetaCyc_GC5O_1080_MONOMER.
- ATP + formate + (6S)-5,6,7,8-tetrahydrofolate <-> 10-formyltetrahydrofolate(2-) + ADP + phosphate in the intracellular. Formate:tetrahydrofolate ligase (ADP-forming) (EC 3.5.4.9, 6.3.4.3), encoded by Tnap_1048 or Tnap_1545 or Tnap_1546 or MetaCyc_GC5O_1081_MONOMER.
- H2O + 10-formyltetrahydrofolate(2-) <-> H(+) + formate + (6S)-5,6,7,8-tetrahydrofolate in the intracellular. 10-Formyltetrahydrofolate amidohydrolase (EC 3.5.1.10), encoded by MetaCyc_GC5O_1594_MONOMER.
- 2 H(+) + 2 NADH(2-) + folate <-> (6S)-5,6,7,8-tetrahydrofolate + 2 NAD(+) in the intracellular. 5,6,7,8-tetrahydrofolate:NAD+ oxidoreductase (EC 1.5.1.3), encoded by Tnap_1165.
- (6R)-5,10-methylenetetrahydrofolate + NAD(+) <-> NADH(2-) + (6R)-5,10-methenyltetrahydrofolate in the intracellular. 5,10-methylenetetrahydrofolate:NAD+ oxidoreductase (EC 1.5.1.15, 1.5.1.5), encoded by Tnap_1047 or MetaCyc_GC5O_1080_MONOMER.
- 2 H(+) + 5-formimidoyltetrahydrofolate(2-) <-> NH4(+) + (6R)-5,10-methenyltetrahydrofolate in the intracellular. 5-Formiminotetrahydrofolate ammonia-lyase (cyclizing) (EC 4.3.1.4), encoded by MetaCyc_GC5O_85_MONOMER.
- H(+) + NADH(2-) + (6R)-5,10-methylenetetrahydrofolate <-> 5-methyltetrahydrofolate(2-) + NAD(+) in the intracellular. 5-methyltetrahydrofolate:NAD+ oxidoreductase (EC 1.5.1.20), encoded by MetaCyc_GC5O_930_MONOMER.
- 2 H(+) + 2 reduced ferredoxin + (6R)-5,10-methylenetetrahydrofolate <-> 2 oxidized ferredoxin + 5-methyltetrahydrofolate(2-) in the intracellular. 5-methyltetrahydrofolate:ferredoxin oxidoreductase (EC 1.5.7.1), encoded by MetaCyc_GC5O_930_MONOMER.
- 2 H(+) + 2 NADPH + folate <-> 2 NADP(+) + (6S)-5,6,7,8-tetrahydrofolate in the intracellular. 5,6,7,8-tetrahydrofolate:NADP+ oxidoreductase (EC 1.5.1.3), encoded by Tnap_1165.
- glycine + 5-formimidoyltetrahydrofolate(2-) <-> N-formimidoylglycine zwitterion + (6S)-5,6,7,8-tetrahydrofolate in the intracellular. 5-Formiminotetrahydrofolate:glycine N-formiminotransferase (EC 2.1.2.4), encoded by Tnap_0084.
- D-alanine zwitterion + (6R)-5,10-methylenetetrahydrofolate + H2O <-> 2-methylserine zwitterion + (6S)-5,6,7,8-tetrahydrofolate in the intracellular. 5,10-Methylenetetrahydrofolate:D-alanine 2-hydroxymethyltransferase (EC 2.1.2.7), encoded by Tnap_0518 or Tnap_0841.

Subsystem: One carbon pool by folate